(bigg2-clos)-(iHN637).seqplus (SystemsBioinformatics/metadraft): Central Metabolism
Organism: an organism or community that the file does not name
8 reactions and 11 genes.

- Acetyl-CoA + Phosphate <-> Acetyl phosphate + Coenzyme A in the cytosol. Phosphotransacetylase (EC 2.3.1.8), encoded by CLJU_RS06260.
- Acetate + ATP <-> ADP + Acetyl phosphate in the cytosol. Acetate kinase (EC 2.7.2.1, 2.7.2.15), encoded by CLJU_RS06265.
- Alpha-D-Ribose 1-phosphate <-> Alpha-D-Ribose 5-phosphate in the cytosol. Phosphopentomutase (EC 5.4.2, 5.4.2.2, 5.4.2.7), encoded by CLJU_RS08920.
- Alpha-D-Ribose 5-phosphate <-> D-Ribulose 5-phosphate in the cytosol. Ribose-5-phosphate isomerase (EC 5.3.1.6), encoded by CLJU_RS01130.
- D-Ribulose 5-phosphate <-> D-Xylulose 5-phosphate in the cytosol. Ribulose 5-phosphate 3-epimerase (EC 5.1.3.1), encoded by CLJU_RS06205.
- D-Mannose 6-phosphate <-> D-Fructose 6-phosphate in the cytosol. Mannose-6-phosphate isomerase (EC 5.3.1.8), encoded by CLJU_RS19425.
- Acetate + 3 H+ + Ferredoxin (reduced form 4:2) -> Ferredoxin (oxidized form 4:2) + H2O + Acetaldehyde in the cytosol. Acetaldehyde:ferredoxin oxidoreductase, encoded by CLJU_RS09915 or CLJU_RS09865.
- Acetyl-CoA + H+ + Nicotinamide adenine dinucleotide - reduced -> Acetaldehyde + Nicotinamide adenine dinucleotide + Coenzyme A in the cytosol. Acetaldehyde dehydrogenase (acetylating) (EC 1.2.1.10), encoded by CLJU_RS08100 or CLJU_RS08095 or CLJU_RS05870.

Genes: CLJU_RS06260, CLJU_RS08920, CLJU_RS19425, CLJU_RS09915, CLJU_RS09865, CLJU_RS06205, CLJU_RS01130, CLJU_RS06265, CLJU_RS08100, CLJU_RS08095, CLJU_RS05870